filtered-Reactions.tbl (DriesClose/Validation-PaRMMoSaHN): glycine betaine degradation III
Organism: an organism or community that the file does not name
3 reactions and 2 genes.

reaction | equation | compartment | EC | gene rule | PMID
rxn00165_c0: L-serine ammonia-lyase | L-Serine → Pyruvate + NH3 | cytosol | 4.3.1.17, 4.2.1.13 | NOEMGP_02440 and NOEMGP_02445 | -
rxn00426_c0: L-Serine hydro-lyase (deaminating) | L-Serine ⇌ H2O + Dehydroalanine | cytosol | 4.3.1.17, 4.2.1.13 | NOEMGP_02440 and NOEMGP_02445 | -
rxn14245_c0: 2-Aminoacrylate aminohydrolase | H2O + Dehydroalanine → Pyruvate + NH3 | cytosol | 4.3.1.17, 4.2.1.13 | NOEMGP_02440 and NOEMGP_02445 | -

Genes: NOEMGP_02440, NOEMGP_02445